KBase model GCF_000177535.2: Galactose metabolism
Organism: Corynebacterium resistens DSM 45100
5 reactions and 5 genes.
The model file names no subsystems; reactions are grouped by the subsystem or pathway that their identifiers have in BiGG, VMH, KEGG or MetaCyc, so a group may be only a fragment of its pathway.

reaction | equation | compartment | EC | gene rule | PMID
rxn02314_c0: ATP:D-tagatose-6-phosphate 1-phosphotransferase | ATP + D-Tagatose 6-phosphate ⇌ ADP + H+ + D-Tagatose 1,6-biphosphate | cytosol | 2.7.1.11, 2.7.1.144, 2.7.1.56 | CRES_RS07135 | -
rxn00214_c0: UDPglucose 4-epimerase | UDP-glucose ⇌ UDP-galactose | cytosol | 5.1.3.2 | CRES_RS03080 | -
rxn00358_c0: UDP-D-galactopyranose furanomutase | UDP-galactose ⇌ UDP-D-galacto-1,4-furanose | cytosol | 5.4.99.9 | CRES_RS02725 | -
rxn00355_c0: UTP:alpha-D-galactose-1-phosphate uridylyltransferase | UTP + D-Galactose 1-phosphate ⇌ PPi + UDP-galactose | cytosol | 2.7.7.10 | CRES_RS01030 | -
rxn00808_c0: ATP:D-galactose 1-phosphotransferase | ATP + Galactose ⇌ ADP + H+ + D-Galactose 1-phosphate | cytosol | 2.7.1.6 | CRES_RS01035 | -